Butanoate metabolism in Blautia sp. 2789STDY5608796 & sp. 2789STDY5608848 (metagenomic species pangenome msp_1038)
Subsystem of Gut microbiome atlas model msp_1038, a genome-scale metabolic model of Blautia sp. 2789STDY5608796 & sp. 2789STDY5608848 (metagenomic species pangenome msp_1038). It holds 6 reactions.
The model file names no subsystems; reactions are grouped by the subsystem or pathway that their identifiers have in BiGG, VMH, KEGG or MetaCyc, so a group may be only a fragment of its pathway.

1. 4-Hydroxybutanoate:NAD+ oxidoreductase (rxn01201), EC 1.1.1.61
   NADH + H+ + 4-Oxobutanoate -> NAD + 4-Hydroxybutanoate  (cytosol)

2. acetyl-CoA: 4-hydroxybutanoate CoA transferase (rxn03641), EC 2.8.3.-
   Acetyl-CoA + 4-Hydroxybutanoate <-> Acetate + 4-Hydroxybutyryl-CoA  (cytosol)

3. 4-hydroxybutyryl-CoA dehydratase (rxn03642), EC 4.2.1.120
   4-Hydroxybutyryl-CoA <-> H2O + 3-Butenoyl-CoA  (cytosol)

4. Vinylacetyl-CoA delta3-delta2-isomerase (rxn02171), EC 5.3.3.3
   3-Butenoyl-CoA <-> Crotonyl-CoA  (cytosol)

5. (S,S)-Butane-2,3-diol:NAD+ oxidoreductase (rxn01686), EC 1.1.1.76
   NADH + H+ + ACTN -> NAD + (S,S)-2,3-Butanediol  (cytosol)

6. 3-Butyn-1-al:NAD+ oxidoreductase (rxn03468), EC 1.2.1.3
   H2O + NAD + 3-Butyn-1-al -> NADH + 2 H+ + 3-Butynoate  (cytosol)